Ascorbate and aldarate metabolism in an organism or community that the file does not name
Subsystem of Genome-scale metabolic model for hepatocytes, iHepatocytes2322 (RyanYip-Kat/scCompass), a genome-scale metabolic model of an organism or community that the file does not name. It holds 15 reactions.

reaction | equation | compartment | EC | gene rule | PMID
HMR_6405 | H2O + lipoyllysine <=> lipoic acid + lysine | cytosol | 3.1.1.13 | - | -
HMR_6394 | ascorbate + lipoic acid <=> dehydroascorbic acid + dihydrolipoate | cytosol | 1.8.5.- | - | -
HMR_6393 | dehydroascorbic acid + H2O <=> hydroxide + monodehydroascorbate | cytosol | - | - | -
HMR_6396 | dehydroascorbic acid + H+ + NADPH => ascorbate + NADP+ | cytosol | - | - | -
HMR_8619 | ascorbate + 2 H+ + 2 O2- => dehydroascorbic acid + 2 H2O2 | cytosol | - | - | -
HMR_8620 | dehydroascorbic acid + 2 GSH => ascorbate + GSSG | cytosol | - | - | -
HMR_8621 | dehydroascorbic acid + H2O => 2,3-diketo-L-gulonate | cytosol | - | - | -
HMR_8622 | 2,3-diketo-L-gulonate + H2O => CO2 + L-lyxonate | cytosol | - | - | -
HMR_8623 | 2,3-diketo-L-gulonate + H2O => CO2 + L-xylonate | cytosol | - | - | -
HMR_8624 | 2,3-diketo-L-gulonate + H2O2 => oxalate + threonate | cytosol | - | - | -
HMR_8625 | 2,3-diketo-L-gulonate + H2O => L-erythrulose + oxalate | cytosol | - | - | -
HMR_8345 | D-glucurono-6,3-lactone + H2O <=> glucuronate | endoplasmic reticulum | - | - | -
HMR_8346 | H2O + L-gulono-1,4-lactone <=> L-gulonate | endoplasmic reticulum | - | - | -
HMR_8348 | D-glucurono-6,3-lactone + H+ + NADPH <=> L-gulono-1,4-lactone + NADP+ | cytosol | - | - | -
HMR_8349 | D-glucurono-6,3-lactone + 2 H2O + NAD+ => D-glucarate + H+ + NADH | cytosol | 1.2.1.3 | - | -